1261636.0 (lanl/friendlyNets): Pentose and glucuronate interconversions
Organism: Anaerostipes sp. 494a
6 reactions and 9 genes.
The model file names no subsystems; reactions are grouped by the subsystem or pathway that their identifiers have in BiGG, VMH, KEGG or MetaCyc, so a group may be only a fragment of its pathway.

reaction | equation | compartment | EC | gene rule | PMID
rxn01199_c0: ATP:D-xylulose 5-phosphotransferase | D-Lyxulose + ATP → D-Xylulose5-phosphate + ADP + H+ | cytosol | 2.7.1.17 | WP_075759710.1 or WP_075759226.1 or WP_075760053.1 | -
rxn04082_c0: L-ribulose-5-phosphate 4-epimerase | L-ribulose-5-phosphate ⇌ D-Xylulose5-phosphate | cytosol | 5.1.3.4 | WP_075759069.1 or WP_075759972.1 | -
rxn01114_c0: ATP:D-ribulose 5-phosphotransferase | D-Ribulose + ATP → ADP + H+ + D-Ribulose5-phosphate | cytosol | 2.7.1.16, 2.7.1.47 | WP_075759070.1 | -
rxn00213_c0: UTP:alpha-D-glucose-1-phosphate uridylyltransferase | UTP + Glucose-1-phosphate → UDP-glucose + PPi | cytosol | 2.7.7.9 | WP_075759439.1 | -
rxn01763_c0: ATP:L-ribulose 5-phosphotransferase | L-Ribulose + ATP → ADP + H+ + L-ribulose-5-phosphate | cytosol | 2.7.1.16 | WP_075759070.1 | -
rxn01291_c0: L-Arabitol:NADP+ 1-oxidoreductase | L-Lyxitol + NADP ⇌ L-Arabinose + NADPH + H+ | cytosol | 1.1.1.21 | WP_075759904.1 or WP_083638422.1 | -

Genes: WP_075759710.1, WP_075759226.1, WP_075760053.1, WP_075759069.1, WP_075759972.1, WP_075759070.1, WP_075759439.1, WP_075759904.1, WP_083638422.1